One subsystem of AGORA2 Bacillus cereus ATCC 10987, a genome-scale metabolic model of Bacillus cereus ATCC 10987, version 2.01: 16 reactions and 32 genes.

1. Allulose 6-phosphate epimerase, EC 5.1.3, 5.1.3.-
   Allulose 6-phosphate ⇌ D-Fructose 6-phosphate  (cytosol)
   Genes: BCE_RS25810

2. ADP:D-fructose-6-phosphate 1-phosphotransferase
   ADP + D-Fructose 6-phosphate ⇌ AMP + D-Fructose 1,6-bisphosphate + H+  (cytosol)
   Genes: WP_001132856.1 or BCE_RS03835

3. ITP:D-fructose-6-phosphate 1-phosphotransferase
   D-Fructose 6-phosphate + ITP(3-) ⇌ D-Fructose 1,6-bisphosphate + H+ + IDP(3-)  (cytosol)
   Genes: BCE_RS00105 or BCE_RS00100 or WP_000148224.1

4. Mannose-6-Phosphate Isomerase, EC 5.3.1.8
   D-Mannose 6-phosphate ⇌ D-Fructose 6-phosphate  (cytosol)
   Genes: BCE_RS14555

5. UTP:D-Fructose-6-Phosphate 1-Phosphotransferase
   D-Fructose 6-phosphate + UTP → D-Fructose 1,6-bisphosphate + H+ + UDP  (cytosol)
   Genes: BCE_RS00105 or WP_000148224.1 or BCE_RS00100

6. ATP:erythritol 4-phosphotransferase
   ATP + Erythritol ⇌ ADP + D-Erythritol 4-phosphate  (cytosol)
   Genes: WP_011040077.1 or BCE_RS05750

7. D-Fructose 1-Phosphate D-Glyceraldehyde-3-Phosphate-Lyase, EC 4.1.2.13
   D-Fructose 1-phosphate ⇌ Dihydroxyacetone phosphate + D-Glyceraldehyde  (cytosol)
   Genes: BCE_RS09460 or BCE_RS26185

8. Triokinase, EC 2.7.1.28
   ATP + D-Glyceraldehyde → ADP + Glyceraldehyde 3-phosphate + H+  (cytosol)
   Genes: BCE_RS02365 or WP_000869571.1 or BCE_RS00880 or BCE_RS11355 or BCE_RS01845 or BCE_RS07445

9. Fructose-2, 6-Bisphosphate 2-Phosphatase, EC 3.1.3.46
   beta-D-fructofuranose 2,6-bisphosphate(4-) + H2O → D-Fructose 6-phosphate + phosphate  (cytosol)
   Genes: BCE_RS15185 or BCE_RS19980

10. Fucokinase, EC 2.7.1.52
   ATP + L-fucose → ADP + L-Fucose 1-phosphate + H+  (cytosol)
   Genes: BCE_RS09465 or WP_000640847.1 or WP_000562124.1 or BCE_RS17940

11. mannose-1-phosphate guanylyltransferase, EC 2.7.7.13
   GTP + H+ + D-Mannose 1-phosphate → GDP-alpha-D-mannose(2-) + Diphosphate  (cytosol)
   Genes: BCE_RS20820 or BCE_RS20820

12. Phosphomannomutase, EC 5.4.2.8
   D-Mannose 1-phosphate ⇌ D-Mannose 6-phosphate  (cytosol)
   Genes: BCE_RS20820

13. salicylaldehyde:NAD+ oxidoreductase
   H2O + NAD+ + Salicylaldehyde ⇌ 2 H+ + NADH + Salicylic acid, o-Hydroxybenzoic acid  (cytosol)
   Genes: WP_001290616.1 or BCE_RS12025 or BCE_RS18360 or WP_000414848.1

14. xylose isomerase, EC 5.3.1.5
   D-glucose ⇌ D-Fructose  (cytosol)
   Genes: (BCE_RS10865 or WP_000079401.1) or (BCE_RS24170 or WP_000103652.1)

15. Hexokinase (D-Fructose:ATP), EC 2.7.1.1, 2.7.1.4
   ATP + D-Fructose → ADP + D-Fructose 6-phosphate + H+  (cytosol)

16. UTP:D-Tagatose 6-phosphate 1-phosphotransferase
   D-Tagatose 6-phosphate + UTP ⇌ H+ + D-Tagatose 1,6-biphosphate + UDP  (cytosol)
   Genes: WP_000148224.1 or BCE_RS00100 or BCE_RS00105

Genes: WP_001132856.1, BCE_RS03835, BCE_RS25810, WP_011040077.1, BCE_RS05750, BCE_RS09460, BCE_RS26185, BCE_RS15185, BCE_RS19980, BCE_RS09465, WP_000640847.1, WP_000562124.1, BCE_RS17940, BCE_RS00105, BCE_RS00100, WP_000148224.1, BCE_RS20820, BCE_RS14555, WP_001290616.1, BCE_RS12025, BCE_RS18360, WP_000414848.1, BCE_RS02365, WP_000869571.1, BCE_RS00880, BCE_RS11355, BCE_RS01845, BCE_RS07445, BCE_RS10865, WP_000079401.1, BCE_RS24170, WP_000103652.1

Subsystem: Fructose and mannose metabolism